One subsystem of Brevundimonas-naejangsanensis (paromita98/RECONSTRUCTION-OF-GENOME-SCALE-METABOLIC-MODEL), a genome-scale metabolic model of Brevundimonas naejangsanensis: 4 reactions.

- H+ + NADPH + Progesterone → NADP + 5alpha-Pregnane-3,20-dione in the cytosol. 5alpha-pregnane-3,20-dione:NADP+ 5-oxidoreductase (EC 1.3.1.22, 1.3.1.4, 1.3.1.30), no gene assigned. KEGG R02208; MetaNetX MNXR107374.
- H+ + NADPH + Cholestenone → NADP + 5alpha-Cholestan-3-one in the cytosol. 5alpha-cholestan-3-one:NADP+ delta4-oxidoreductase (EC 1.3.1.22, 1.3.1.4, 1.3.1.30), no gene assigned. KEGG R02610; MetaNetX MNXR107614.
- H+ + NADPH + Cortisone → NADP + 4,5alpha-Dihydrocortisone in the cytosol. 4,5alpha-dihydrocortisone:NADP+ delta4-oxidoreductase (EC 1.3.1.22, 1.3.1.4, 1.3.1.30), no gene assigned. KEGG R02892; MetaNetX MNXR107805.
- H+ + NADPH + DOC → NADP + Allopregnane-21-ol-3,20-dione in the cytosol. 5alpha-Dihydrodeoxycorticosterone:NADP+ 5-oxidoreductase (EC 1.3.1.22, 1.3.1.4, 1.3.1.30), no gene assigned. KEGG R08954; MetaNetX MNXR112444.

Subsystem: 11-oxyandrogens biosynthesis